GCF_000203855.3_ASM20385v3_genomic (zimmmermann-kogadeeva-group/GEMsembler): pyruvate fermentation to isobutanol (engineered)
Organism: an organism or community that the file does not name
24 reactions and 10 genes.

1. Ethanol:NAD+ oxidoreductase (rxn00543_c0), EC 1.1.1.1
   NAD + Ethanol <=> H+ + NADH + Acetaldehyde  (cytosol)
   Genes: NC_004567.2_3285168_3282628

2. Glycerol:NAD+ oxidoreductase (rxn00763_c0), EC 1.1.1.1
   NAD + Glycerol <=> H+ + NADH + D-Glyceraldehyde  (cytosol)
   Genes: NC_004567.2_3285168_3282628 or NC_004567.2_2497200_2496424 or NC_004567.2_3018741_3017896 or NC_004567.2_203381_204208

3. Retinol:NAD+ oxidoreductase (rxn01530_c0), EC 1.1.1.1
   NAD + Retinol <=> H+ + NADH + Retinal  (cytosol)
   Genes: NC_004567.2_3285168_3282628 or NC_004567.2_1520460_1521263

4. Propane-1,3-diol:NAD+ 1-oxidoreductase (rxn01710_c0), EC 1.1.1.1
   H+ + NADH + Propanal <=> NAD + Optal  (cytosol)
   Genes: NC_004567.2_3285168_3282628 or NC_004567.2_2712741_2713901

5. Phenylethylalcohol:NAD+ oxidoreductase (rxn01902_c0), EC 1.1.1.1
   NAD + 2-phenylethanol <=> H+ + NADH + alpha-Tolualdehyde  (cytosol)
   Genes: NC_004567.2_3285168_3282628 or NC_004567.2_2716261_2715167

6. 4-Hydroxyphenylethanol:NAD+ oxidoreductase (rxn02996_c0), EC 1.1.1.1
   NAD + Tyrosol <=> H+ + NADH + 4-Hydroxyphenylacetaldehyde  (cytosol)
   Genes: NC_004567.2_3285168_3282628 or NC_004567.2_2716261_2715167

7. rxn03282 (rxn03282_c0), EC 1.1.1.1
   NAD + 5beta-Cholestane-3alpha,7alpha,26-triol <=> H+ + NADH + 3alpha,7alpha-Dihydroxy-5beta-cholestan-26-al  (cytosol)
   Genes: NC_004567.2_3285168_3282628

8. 3,4-Dihydroxyphenylethyleneglycol:NAD+ oxidoreductase (rxn03333_c0), EC 1.1.1.1
   NAD + 3,4-Dihydroxyphenylethyleneglycol <=> H+ + NADH + 3,4-Dihydroxymandelaldehyde  (cytosol)
   Genes: NC_004567.2_3285168_3282628

9. 3-Methylbutanol:NAD(P) oxidoreductase (rxn03955_c0), EC 1.1.1.1
   NAD + Isoamyl alcohol <=> H+ + NADH + 3-Methylbutanal  (cytosol)
   Genes: NC_004567.2_3285168_3282628

10. 1-hydroxymethylnaphthalene:NAD+ oxidoreductase (rxn04726_c0), EC 1.1.1.1
   NAD + 1-Naphthalenemethanol <=> H+ + NADH + 1-Naphthaldehyde  (cytosol)
   Genes: NC_004567.2_3285168_3282628

11. (2-naphthyl)methanol:NAD+ oxidoreductase (rxn04736_c0), EC 1.1.1.1
   NAD + (2-Naphthyl)methanol <=> H+ + NADH + 2-Naphthaldehyde  (cytosol)
   Genes: NC_004567.2_3285168_3282628

12. Trichloroethanol:NAD+ oxidoreductase (rxn04908_c0), EC 1.1.1.1
   H+ + NADH + Chloral hydrate => H2O + NAD + Trichloroethanol  (cytosol)
   Genes: NC_004567.2_3285168_3282628

13. alcophosphamide:NAD+ oxidoreductase (rxn11809_c0), EC 1.1.1.1
   H+ + NADH + Aldophosphamide <=> NAD + Alcophosphamide  (cytosol)
   Genes: NC_004567.2_3285168_3282628

14. 2-phenyl-1,3-propanediol monocarbamate:NAD+ oxidoreductase (rxn11834_c0), EC 1.1.1.1
   NAD + 2-Phenyl-1,3-propanediol monocarbamate <=> H+ + NADH + 3-Carbamoyl-2-phenylpropionaldehyde  (cytosol)
   Genes: NC_004567.2_3285168_3282628

15. 4-hydroxy-5-phenyltetrahydro-1,3-oxazin-2-one:NAD+ oxidoreductase (rxn11838_c0), EC 1.1.1.1
   NAD + 4-Hydroxy-5-phenyltetrahydro-1,3-oxazin-2-one <=> H+ + NADH + 5-Phenyl-1,3-oxazinane-2,4-dione  (cytosol)
   Genes: NC_004567.2_3285168_3282628

16. trans-3-Chloro-2-propene-1-ol:NAD+ oxidoreductase (rxn14054_c0), EC 1.1.1.1
   NAD + trans-3-Chloro-2-propene-1-ol <=> H+ + NADH + 3-Chloroallyl aldehyde  (cytosol)
   Genes: NC_004567.2_3285168_3282628

17. cis-3-Chloro-2-propene-1-ol:NAD+ oxidoreductase (rxn14089_c0), EC 1.1.1.1
   NAD + cis-3-Chloro-2-propene-1-ol <=> H+ + NADH + cis-3-Chloroallyl aldehyde  (cytosol)
   Genes: NC_004567.2_3285168_3282628

18. pyruvate:pyruvate acetaldehydetransferase (decarboxylating) (rxn00003_c0), EC 2.2.1.6, 4.1.3.18
   H+ + 2 Pyruvate => CO2 + ALCTT  (cytosol)
   Genes: NC_004567.2_927169_928845

19. 2-Acetolactate pyruvate-lyase (carboxylating) (rxn02185_c0), EC 2.2.1.6, 4.1.3.18
   ALCTT + TPP <=> Pyruvate + 2-Hydroxyethyl-ThPP  (cytosol)
   Genes: NC_004567.2_927169_928845

20. pyruvate:thiamin diphosphate acetaldehydetransferase (decarboxylating) (rxn00011_c0), EC 2.2.1.6, 4.1.3.18
   H+ + Pyruvate + TPP => CO2 + 2-Hydroxyethyl-ThPP  (cytosol)
   Genes: (NC_004567.2_1948063_1946960 or NC_004567.2_927169_928845) and NC_004567.2_1946955_1945981

21. (S)-2-Aceto-2-hydroxybutanoate pyruvate-lyase (carboxylating) (rxn03194_c0), EC 2.2.1.6, 4.1.3.18
   2-Hydroxyethyl-ThPP + 2-Oxobutyrate <=> TPP + 2-Aceto-2-hydroxybutanoate  (cytosol)
   Genes: NC_004567.2_927169_928845

22. (S)-2-Acetolactate pyruvate-lyase (carboxylating) (rxn15491_c0), EC 2.2.1.6, 4.1.3.18
   TPP + (2S)-2-hydroxy-2-methyl-3-oxobutanoate <=> Pyruvate + 2-Hydroxyethyl-ThPP  (cytosol)
   Genes: NC_004567.2_927169_928845

23. pyruvate:2-oxobutanoate acetaldehydetransferase (decarboxylating) (rxn08043_c0), EC 2.2.1.6, 4.1.3.18
   H+ + Pyruvate + 2-Oxobutyrate => CO2 + 2-Aceto-2-hydroxybutanoate  (cytosol)
   Genes: NC_004567.2_927169_928845

24. pyruvate:pyruvate acetaldehydetransferase (decarboxylating) (rxn15021_c0), EC 2.2.1.6, 4.1.3.18
   H+ + 2 Pyruvate => CO2 + (2S)-2-hydroxy-2-methyl-3-oxobutanoate  (cytosol)
   Genes: NC_004567.2_927169_928845